AGORA2 Enterococcus casseliflavus EC10: Glycerophospholipid metabolism (part 1 of 2)
Organism: Enterococcus casseliflavus EC10
173 reactions and 62 genes.

- 14-methyl-hexa-decanoyl-ACP + CoA <=> acyl carrier protein + fa12coa,Anteiso-C17:0 CoA Anteisoheptadecanoyl-CoA in the cytosol. 14-methyl-hexa-decanoyl-ACP[acyl-carrier-protein] transferase (EC 2.3.1.180), encoded by ECAG_RS04495 or ECAG_RS03710 or WP_005225891.1.
- 2-methylbutanoyl-CoA(4-) + acyl carrier protein <=> 2-methylbutanoyl-ACP,2-methylbutyryl-ACP + CoA in the cytosol. 2-methylbutanoyl-CoA[acyl-carrier-protein] transferase (EC 2.3.1.180), encoded by ECAG_RS04495 or WP_005225891.1 or ECAG_RS03710.
- 12-methyl-tetra-decanoyl-ACP + CoA <=> acyl carrier protein + fa4coa,Anteiso-C15:0 CoA Anteisopentadecanoyl-CoA in the cytosol. 12-methyl-tetra-decanoyl-ACP[acyl-carrier-protein] transferase (EC 2.3.1.180), encoded by ECAG_RS03710 or WP_005225891.1 or ECAG_RS04495.
- acyl carrier protein + isobutyryl-CoA(4-) <=> 2-methylpropionyl-ACP,isobutyryl-ACP + CoA in the cytosol. 2-methylpropionyl-CoA[acyl-carrier-protein] transferase (EC 2.3.1.180), encoded by ECAG_RS04495 or WP_005225891.1 or ECAG_RS03710.
- 14-methyl-pentadecanoyl-ACP + CoA <=> acyl carrier protein + fa6coa,Iso-C16:0 CoA Isohexadecanoyl-CoA in the cytosol. 14-methyl-pentadecanoyl-ACP[acyl-carrier-protein] transferase (EC 2.3.1.180), encoded by ECAG_RS04495 or WP_005225891.1 or ECAG_RS03710.
- 15-methyl-hexa-decanoyl-ACP + CoA <=> acyl carrier protein + fa11coa, Iso-C17:0 CoA Isoheptadecanoyl-CoA in the cytosol. 15-methyl-hexa-decanoyl-ACP[acyl-carrier-protein] transferase (EC 2.3.1.180), encoded by ECAG_RS04495 or ECAG_RS03710 or WP_005225891.1.
- 13-methyl-tetra-decanoyl-ACP + CoA <=> acyl carrier protein + fa3coa,Iso-C15:0 CoA Isopentadecanoyl-CoA in the cytosol. 13-methyl-tetra-decanoyl-ACP[acyl-carrier-protein] transferase (EC 2.3.1.180), encoded by ECAG_RS04495 or WP_005225891.1 or ECAG_RS03710.
- 12-methyl-tridecanoyl-ACP + CoA <=> acyl carrier protein + fa1coa,Iso-C14:0 CoA Isotetradecanoyl-CoA in the cytosol. 12-methyl-tridecanoyl-ACP[acyl-carrier-protein] transferase (EC 2.3.1.180), encoded by WP_005225891.1 or ECAG_RS03710 or ECAG_RS04495.
- acyl carrier protein + Isovaleryl-CoA <=> 3-methylbutanoyl-ACP,isovaleryl-ACP + CoA in the cytosol. 3-methylbutanoyl-CoA[acyl-carrier-protein] transferase (EC 2.3.1.180), encoded by ECAG_RS04495 or ECAG_RS03710 or WP_005225891.1.
- CoA + Palmitoyl-ACP (n-C16:0ACP) <=> acyl carrier protein + Palmitoyl-CoA (n-C16:0CoA) in the cytosol. hexadecanoyl-ACP[acyl-carrier-protein] transferase (EC 2.3.1.180), encoded by ECAG_RS04495 or WP_005225891.1 or ECAG_RS03710.
- CoA + Octadecanoyl-ACP (n-C18:0ACP) <=> acyl carrier protein + Stearoyl-CoA (n-C18:0CoA) in the cytosol. stearyl-ACP[acyl-carrier-protein] transferase (EC 2.3.1.180), encoded by ECAG_RS04495 or ECAG_RS03710 or WP_005225891.1.
- CoA + Myristoyl-ACP (n-C14:0ACP) <=> acyl carrier protein + Tetradecanoyl-CoA (n-C14:0CoA) in the cytosol. tetradecanoyl-ACP[acyl-carrier-protein] transferase (EC 2.3.1.180), encoded by WP_005225891.1 or ECAG_RS03710 or ECAG_RS04495.
- 1-tetradecanoyl-sn-glycerol 3-phosphate + Tetradecanoyl-CoA (n-C14:0CoA) => CoA + 1,2-ditetradecanoyl-sn-glycerol 3-phosphate in the cytosol. myristoyl-1-acylglycerol-3-phosphate O-acyltransferase (EC 2.3.1.51), encoded by ECAG_RS13470 or P0G38_RS06465.
- CTP + H+ + 1,2-ditetradecanoyl-sn-glycerol 3-phosphate => CDP-1,2-ditetradecanoylglycerol + Diphosphate in the cytosol. CDP-diacylglycerol synthetase (n-C14:0) (EC 2.7.7.41), encoded by ECAG_RS12840 or WP_005229436.1.
- CDP-1,2-ditetradecanoylglycerol + Glycerol 3-phosphate => CMP + H+ + Phosphatidylglycerophosphate (ditetradecanoyl, n-C14:0) in the cytosol. Phosphatidylglycerol synthase (n-C14:0) (EC 2.7.8.5), encoded by ECAG_RS08440 or pgsA.
- H2O + Phosphatidylglycerophosphate (ditetradecanoyl, n-C14:0) => Phosphatidylglycerol (ditetradecanoyl, n-C14:0) + phosphate in the cytosol. phosphatidylglycerol phosphate phosphatase (n-C14:0) (EC 3.1.3.27), encoded by WP_005231413.1.
- 2 Phosphatidylglycerol (ditetradecanoyl, n-C14:0) <=> cardiolipin (tetratetradecanoyl, n-C14:0) + Glycerol in the cytosol. myristoyl-cardiolipin synthase (EC 2.7.8.-), encoded by ECAG_RS11685 or ECAG_RS04885.
- 2 Phosphatidylglycerol (dihexadecanoyl, n-C16:0) <=> cardiolipin (tetrahexadecanoyl, n-C16:0) + Glycerol in the cytosol. palmitoyl-cardiolipin synthase (EC 2.7.8.-), encoded by ECAG_RS04885 or ECAG_RS11685.
- 2 Phosphatidylglycerol (dioctadecanoyl, n-C18:0) <=> cardiolipin (tetraoctadecanoyl, n-C18:0) + Glycerol in the cytosol. stearoyl-cardiolipin synthase (EC 2.7.8.-), encoded by ECAG_RS11685 or ECAG_RS04885.
- 2 Phosphatidylglycerol (12-methyl-tetradecanoyl, anteiso-C15) <=> cardiolipin (12-methyl-tetradecanoyl, anteiso-C15) + Glycerol in the cytosol. anteisopentadecanoyl-cardiolipin synthase (EC 2.7.8.-), encoded by ECAG_RS11685 or ECAG_RS04885.
- 2 Phosphatidylglycerol (14-methyl-hexadecanoyl, anteiso-C17) <=> cardiolipin (14-methyl-hexadecanoyl, anteiso-C17) + Glycerol in the cytosol. anteisoheptadecanoyl-cardiolipin synthase (EC 2.7.8.-), encoded by ECAG_RS11685 or ECAG_RS04885.
- 2 Phosphatidylglycerol (12-methyltridecanoyl, iso-C14) <=> cardiolipin (12-methyl-tridecanoyl, iso-C14) + Glycerol in the cytosol. isotetradecanoyl-cardiolipin synthase (EC 2.7.8.-), encoded by ECAG_RS11685 or ECAG_RS04885.
- 2 Phosphatidylglycerol (13-methyltetradecanoyl, iso-C15) <=> cardiolipin (13-methyl-tetradecanoyl, iso-C15) + Glycerol in the cytosol. isopentadecanoyl-cardiolipin synthase (EC 2.7.8.-), encoded by ECAG_RS04885 or ECAG_RS11685.
- 2 Phosphatidylglycerol (14-methylpentadecanoyl, iso-C16) <=> cardiolipin (14-methyl-pentadecanoyl, iso-C16) + Glycerol in the cytosol. isohexadecanoyl-cardiolipin synthase (EC 2.7.8.-), encoded by ECAG_RS04885 or ECAG_RS11685.
- 2 Phosphatidylglycerol (15-methyl-hexadecanoyl, iso-C17) <=> cardiolipin (15-methyl-hexadecanoyl, iso-C17) + Glycerol in the cytosol. isoheptadecanoyl-cardiolipin synthase (EC 2.7.8.-), encoded by ECAG_RS11685 or ECAG_RS04885.
- Glycerol + NAD+ => glycerone + H+ + NADH in the cytosol. Glycerol dehydrogenase (EC 1.1.1.6), encoded by (ECAG_RS03940 or ECAG_RS10575 or WP_005230601.1 or ECAG_RS09415 or WP_005225938.1 or ECAG_RS14985) or (ECAG_RS10575 or ECAG_RS03940 or WP_005230601.1 or ECAG_RS14985 or WP_005225938.1 or ECAG_RS09415).
- ATP + Glycerol => ADP + Glycerol 3-phosphate + H+ in the cytosol. Glycerol Kinase (EC 2.7.1.30), encoded by WP_005226507.1 or ECAG_RS00245 or glpK.
- Dodecanoyl-ACP (n-C12:0ACP) + Glycerol 3-phosphate => 1-acyl-sn-glycerol 3-phosphate(2-) + acyl carrier protein in the cytosol. glycerol-3-phosphate acyltransferase (C12:0) (EC 2.3.1.15), encoded by WP_005229637.1 or (ECAG_RS07190 and ECAG_RS13355).
- 1-acyl-sn-glycerol 3-phosphate(2-) + Dodecanoyl-ACP (n-C12:0ACP) => acyl carrier protein + 1,2-didodecanoyl-sn-glycerol 3-phosphate in the cytosol. 1-tetradecanoyl-sn-glycerol 3-phosphate O-acyltransferase (n-C12:0) (EC 2.3.1.51), encoded by ECAG_RS13470 or P0G38_RS06465.
- CTP + H+ + 1,2-didodecanoyl-sn-glycerol 3-phosphate => CDP-1,2-didodecanoylglycerol + Diphosphate in the cytosol. CDP-diacylglycerol synthetase (n-C12:0) (EC 2.7.7.41), encoded by WP_005229436.1 or ECAG_RS12840.
- CDP-1,2-didodecanoylglycerol + Glycerol 3-phosphate => CMP + H+ + Phosphatidylglycerophosphate (didodecanoyl, n-C12:0) in the cytosol. Phosphatidylglycerol synthase (n-C12:0) (EC 2.7.8.5), encoded by ECAG_RS08440 or pgsA.
- H2O + Phosphatidylglycerophosphate (didodecanoyl, n-C12:0) => Phosphatidylglycerol (didodecanoyl, n-C12:0) + phosphate in the cytosol. phosphatidylglycerol phosphate phosphatase (n-C14:0) (EC 3.1.3.27), encoded by WP_005231413.1.
- 1-acyl-sn-glycerol 3-phosphate(2-) + H2O => laurate + Glycerol 3-phosphate + H+ in the cytosol. Lysophospholipase L1 (2-acylglycerophosphotidate, n-C12:0) (EC 3.1.1.5), encoded by WP_015510334.1 or ECAG_RS10170.
- Glycerol 3-phosphate + Myristoyl-ACP (n-C14:0ACP) => 1-tetradecanoyl-sn-glycerol 3-phosphate + acyl carrier protein in the cytosol. glycerol-3-phosphate acyltransferase (C14:0) (EC 2.3.1.15), encoded by WP_005229637.1 or (ECAG_RS07190 and ECAG_RS13355).
- 1-tetradecanoyl-sn-glycerol 3-phosphate + Myristoyl-ACP (n-C14:0ACP) => acyl carrier protein + 1,2-ditetradecanoyl-sn-glycerol 3-phosphate in the cytosol. 1-tetradecanoyl-sn-glycerol 3-phosphate O-acyltransferase (n-C14:0) (EC 2.3.1.51), encoded by P0G38_RS06465 or ECAG_RS13470.
- 1-tetradecanoyl-sn-glycerol 3-phosphate + H2O => Glycerol 3-phosphate + H+ + tetradecanoate (n-C14:0) in the cytosol. Lysophospholipase L1 (2-acylglycerophosphotidate, n-C14:0) (EC 3.1.1.5), encoded by WP_015510334.1 or ECAG_RS10170.
- Glycerol 3-phosphate + cis-tetradec-7-enoyl-[acyl-carrier protein] (n-C14:1) => 1-tetradec-7-enoyl-sn-glycerol 3-phosphate + acyl carrier protein in the cytosol. glycerol-3-phosphate acyltransferase (C14:1) (EC 2.3.1.15), encoded by WP_005229637.1 or (ECAG_RS07190 and ECAG_RS13355).
- 1-tetradec-7-enoyl-sn-glycerol 3-phosphate + cis-tetradec-7-enoyl-[acyl-carrier protein] (n-C14:1) => acyl carrier protein + 1,2-ditetradec-7-enoyl-sn-glycerol 3-phosphate in the cytosol. 1-tetradec-7-enoyl-sn-glycerol 3-phosphate O-acyltransferase (n-C14:1) (EC 2.3.1.51), encoded by ECAG_RS13470 or P0G38_RS06465.
- CTP + H+ + 1,2-ditetradec-7-enoyl-sn-glycerol 3-phosphate => CDP-1,2-ditetradec-7-enoylglycerol + Diphosphate in the cytosol. CDP-diacylglycerol synthetase (n-C14:1) (EC 2.7.7.41), encoded by ECAG_RS12840 or WP_005229436.1.
- CDP-1,2-ditetradec-7-enoylglycerol + Glycerol 3-phosphate => CMP + H+ + Phosphatidylglycerophosphate (ditetradec-7-enoyl, n-C14:1) in the cytosol. Phosphatidylglycerol synthase (n-C14:1) (EC 2.7.8.5), encoded by pgsA or ECAG_RS08440.
- H2O + Phosphatidylglycerophosphate (ditetradec-7-enoyl, n-C14:1) => Phosphatidylglycerol (ditetradec-7-enoyl, n-C14:1) + phosphate in the cytosol. phosphatidylglycerol phosphate phosphatase (n-C14:1) (EC 3.1.3.27), encoded by WP_005231413.1.
- 1-tetradec-7-enoyl-sn-glycerol 3-phosphate + H2O => Glycerol 3-phosphate + H+ + tetradecenoate (n-C14:1) in the cytosol. Lysophospholipase L1 (2-acylglycerophosphotidate, n-C14:1) (EC 3.1.1.5), encoded by WP_015510334.1 or ECAG_RS10170.
- Glycerol 3-phosphate + Palmitoyl-ACP (n-C16:0ACP) => 1-hexadecanoyl-sn-glycerol 3-phosphate + acyl carrier protein in the cytosol. glycerol-3-phosphate acyltransferase (C16:0) (EC 2.3.1.15), encoded by WP_005229637.1 or (ECAG_RS07190 and ECAG_RS13355).
- 1-hexadecanoyl-sn-glycerol 3-phosphate + Palmitoyl-CoA (n-C16:0CoA) => CoA + 1,2-dihexadecanoyl-sn-glycerol 3-phosphate in the cytosol. palmitoyl-1-acylglycerol-3-phosphate O-acyltransferase (EC 2.3.1.51), encoded by ECAG_RS13470 or P0G38_RS06465.
- CTP + H+ + 1,2-dihexadecanoyl-sn-glycerol 3-phosphate => CDP-1,2-dihexadecanoylglycerol + Diphosphate in the cytosol. CDP-diacylglycerol synthetase (n-C16:0) (EC 2.7.7.41), encoded by ECAG_RS12840 or WP_005229436.1.
- CDP-1,2-dihexadecanoylglycerol + Glycerol 3-phosphate => CMP + H+ + Phosphatidylglycerophosphate (dihexadecanoyl, n-C16:0) in the cytosol. Phosphatidylglycerol synthase (n-C16:0) (EC 2.7.8.5), encoded by ECAG_RS08440 or pgsA.
- H2O + Phosphatidylglycerophosphate (dihexadecanoyl, n-C16:0) => Phosphatidylglycerol (dihexadecanoyl, n-C16:0) + phosphate in the cytosol. phosphatidylglycerol phosphate phosphatase (n-C16:0) (EC 3.1.3.27), encoded by WP_005231413.1.
- 1-hexadecanoyl-sn-glycerol 3-phosphate + Palmitoyl-ACP (n-C16:0ACP) => acyl carrier protein + 1,2-dihexadecanoyl-sn-glycerol 3-phosphate in the cytosol. 1-hexadecanoyl-sn-glycerol 3-phosphate O-acyltransferase (n-C16:0) (EC 2.3.1.51), encoded by ECAG_RS13470 or P0G38_RS06465.
- 1-hexadecanoyl-sn-glycerol 3-phosphate + H2O => Glycerol 3-phosphate + H+ + Hexadecanoate (n-C16:0) in the cytosol. Lysophospholipase L1 (2-acylglycerophosphotidate, n-C16:0) (EC 3.1.1.5), encoded by WP_015510334.1 or ECAG_RS10170.
- Glycerol 3-phosphate + cis-hexadec-9-enoyl-[acyl-carrier protein] (n-C16:1) => 1-hexadec-9-enoyl-sn-glycerol 3-phosphate + acyl carrier protein in the cytosol. glycerol-3-phosphate acyltransferase (C16:1) (EC 2.3.1.15), encoded by WP_005229637.1 or (ECAG_RS13355 and ECAG_RS07190).
- 1-hexadec-9-enoyl-sn-glycerol 3-phosphate + cis-hexadec-9-enoyl-[acyl-carrier protein] (n-C16:1) => acyl carrier protein + 1,2-dihexadec-9-enoyl-sn-glycerol 3-phosphate in the cytosol. 1-hexadec-7-enoyl-sn-glycerol 3-phosphate O-acyltransferase (n-C16:1) (EC 2.3.1.51), encoded by ECAG_RS13470 or P0G38_RS06465.
- CTP + H+ + 1,2-dihexadec-9-enoyl-sn-glycerol 3-phosphate => CDP-1,2-dihexadec-9-enoylglycerol + Diphosphate in the cytosol. CDP-diacylglycerol synthetase (n-C16:1) (EC 2.7.7.41), encoded by ECAG_RS12840 or WP_005229436.1.
- CDP-1,2-dihexadec-9-enoylglycerol + Glycerol 3-phosphate => CMP + H+ + Phosphatidylglycerophosphate (dihexadec-9-enoyl, n-C16:1) in the cytosol. Phosphatidylglycerol synthase (n-C16:1) (EC 2.7.8.5), encoded by ECAG_RS08440 or pgsA.
- H2O + Phosphatidylglycerophosphate (dihexadec-9-enoyl, n-C16:1) => Phosphatidylglycerol (dihexadec-9-enoyl, n-C16:1) + phosphate in the cytosol. phosphatidylglycerol phosphate phosphatase (n-C16:1) (EC 3.1.3.27), encoded by WP_005231413.1.
- 1-hexadec-9-enoyl-sn-glycerol 3-phosphate + H2O => Glycerol 3-phosphate + H+ + Hexadecenoate (n-C16:1) in the cytosol. Lysophospholipase L1 (2-acylglycerophosphotidate, n-C16:1) (EC 3.1.1.5), encoded by WP_015510334.1 or ECAG_RS10170.
- Glycerol 3-phosphate + Octadecanoyl-ACP (n-C18:0ACP) => 1-octadecanoyl-sn-glycerol 3-phosphate + acyl carrier protein in the cytosol. glycerol-3-phosphate acyltransferase (C18:0) (EC 2.3.1.15), encoded by WP_005229637.1 or (ECAG_RS13355 and ECAG_RS07190).
- 1-octadecanoyl-sn-glycerol 3-phosphate + Stearoyl-CoA (n-C18:0CoA) => CoA + 1,2-dioctadecanoyl-sn-glycerol 3-phosphate in the cytosol. stearoyl-1-acylglycerol-3-phosphate O-acyltransferase (EC 2.3.1.51), encoded by ECAG_RS13470 or P0G38_RS06465.
- CTP + H+ + 1,2-dioctadecanoyl-sn-glycerol 3-phosphate => CDP-1,2-dioctadecanoylglycerol + Diphosphate in the cytosol. CDP-diacylglycerol synthetase (n-C18:0) (EC 2.7.7.41), encoded by WP_005229436.1 or ECAG_RS12840.
- CDP-1,2-dioctadecanoylglycerol + Glycerol 3-phosphate => CMP + H+ + Phosphatidylglycerophosphate (dioctadecanoyl, n-C18:0) in the cytosol. Phosphatidylglycerol synthase (n-C18:0) (EC 2.7.8.5), encoded by pgsA or ECAG_RS08440.
- H2O + Phosphatidylglycerophosphate (dioctadecanoyl, n-C18:0) => Phosphatidylglycerol (dioctadecanoyl, n-C18:0) + phosphate in the cytosol. phosphatidylglycerol phosphate phosphatase (n-C18:0) (EC 3.1.3.27), encoded by WP_005231413.1.
- CDP-1,2-dioctadecanoylglycerol + L-serine => CMP + H+ + phosphatidylserine (dioctadecanoyl, n-C18:0) in the cytosol. Phosphatidylserine syntase (n-C18:0) (EC 2.7.8.8), no gene assigned.
- H+ + phosphatidylserine (dioctadecanoyl, n-C18:0) => CO2 + phosphatidylethanolamine (dioctadecanoyl, n-C18:0) in the cytosol. Phosphatidylserine decarboxylase (n-C18:0) (EC 4.1.1.65), no gene assigned.
- 1-octadecanoyl-sn-glycerol 3-phosphate + Octadecanoyl-ACP (n-C18:0ACP) => acyl carrier protein + 1,2-dioctadecanoyl-sn-glycerol 3-phosphate in the cytosol. 1-octadecanoyl-sn-glycerol 3-phosphate O-acyltransferase (n-C18:0) (EC 2.3.1.51), encoded by ECAG_RS13470 or P0G38_RS06465.
- 1-octadecanoyl-sn-glycerol 3-phosphate + H2O => Glycerol 3-phosphate + H+ + octadecanoate (n-C18:0) in the cytosol. Lysophospholipase L1 (2-acylglycerophosphotidate, n-C18:0) (EC 3.1.1.5), encoded by WP_015510334.1 or ECAG_RS10170.
- Glycerol 3-phosphate + cis-octadec-11-enoyl-[acyl-carrier protein] (n-C18:1) => 1-octadec-11-enoyl-sn-glycerol 3-phosphate + acyl carrier protein in the cytosol. glycerol-3-phosphate acyltransferase (C18:1) (EC 2.3.1.15), encoded by WP_005229637.1 or (ECAG_RS13355 and ECAG_RS07190).
- 1-octadec-11-enoyl-sn-glycerol 3-phosphate + cis-octadec-11-enoyl-[acyl-carrier protein] (n-C18:1) => acyl carrier protein + 1,2-dioctadec-11-enoyl-sn-glycerol 3-phosphate in the cytosol. 1-octadec-7-enoyl-sn-glycerol 3-phosphate O-acyltransferase (n-C18:1) (EC 2.3.1.51), encoded by P0G38_RS06465 or ECAG_RS13470.
- CTP + H+ + 1,2-dioctadec-11-enoyl-sn-glycerol 3-phosphate => CDP-1,2-dioctadec-11-enoylglycerol + Diphosphate in the cytosol. CDP-diacylglycerol synthetase (n-C18:1) (EC 2.7.7.41), encoded by WP_005229436.1 or ECAG_RS12840.
- CDP-1,2-dioctadec-11-enoylglycerol + Glycerol 3-phosphate => CMP + H+ + Phosphatidylglycerophosphate (dioctadec-11-enoyl, n-C18:1) in the cytosol. Phosphatidylglycerol synthase (n-C18:1) (EC 2.7.8.5), encoded by ECAG_RS08440 or pgsA.
- H2O + Phosphatidylglycerophosphate (dioctadec-11-enoyl, n-C18:1) => Phosphatidylglycerol (dioctadec-11-enoyl, n-C18:1) + phosphate in the cytosol. phosphatidylglycerol phosphate phosphatase (n-C18:1) (EC 3.1.3.27), encoded by WP_005231413.1.
- 1-octadec-11-enoyl-sn-glycerol 3-phosphate + H2O => Glycerol 3-phosphate + H+ + octadecenoate (n-C18:1) in the cytosol. Lysophospholipase L1 (2-acylglycerophosphotidate, n-C18:1) (EC 3.1.1.5), encoded by ECAG_RS10170 or WP_015510334.1.
- fa4coa,Anteiso-C15:0 CoA Anteisopentadecanoyl-CoA + Glycerol 3-phosphate + H+ => 1-anteisopentadecanoyl-sn-glycerol 3-phosphate (12-methyl-tetradecanoyl, anteiso-C15) + CoA in the cytosol. anteisopentadecanoyl-glycerol-3-phosphate O-acyltransferase (EC 2.3.1.15), encoded by WP_005229637.1 or (ECAG_RS07190 and ECAG_RS13355).
- 1-anteisopentadecanoyl-sn-glycerol 3-phosphate (12-methyl-tetradecanoyl, anteiso-C15) + fa4coa,Anteiso-C15:0 CoA Anteisopentadecanoyl-CoA => CoA + H+ + 1,2-dianteisopentadecanoyl-sn-glycerol 3-phosphate (12-methyl-tetradecanoyl, anteiso-C15) in the cytosol. anteisopentadecanoyl-1-acylglycerol-3-phosphate O-acyltransferase (EC 2.3.1.51), encoded by P0G38_RS06465 or ECAG_RS13470.
- CTP + H+ + 1,2-dianteisopentadecanoyl-sn-glycerol 3-phosphate (12-methyl-tetradecanoyl, anteiso-C15) => CDP-1,2-dianteisopentadecanoylglycerol (12-methyl-tetradecanoyl, anteiso-C15) + Diphosphate in the cytosol. anteisopentadecanoyl-phosphatidate cytidylyltransferase (EC 2.7.7.41), encoded by WP_005229436.1 or ECAG_RS12840.
- CDP-1,2-dianteisopentadecanoylglycerol (12-methyl-tetradecanoyl, anteiso-C15) + Glycerol 3-phosphate => CMP + H+ + Phosphatidylglycerophosphate (12-methyl-tetradecanoyl, anteiso-C15) in the cytosol. anteisopentadecanoyl-CDPdiacylglycerolsn-glycerol-3-phosphate 3-phosphatidyltransferase (EC 2.7.8.5), encoded by pgsA or ECAG_RS08440.
- H2O + Phosphatidylglycerophosphate (12-methyl-tetradecanoyl, anteiso-C15) => Phosphatidylglycerol (12-methyl-tetradecanoyl, anteiso-C15) + phosphate in the cytosol. anteisopentadecanoyl-Phosphatidylglycerophosphate phosphohydrolase (EC 3.1.3.27), encoded by WP_005231413.1.
- fa12coa,Anteiso-C17:0 CoA Anteisoheptadecanoyl-CoA + Glycerol 3-phosphate => 1-anteisoheptadecanoyl-sn-glycerol 3-phosphate (14-methyl-hexadecanoyl, anteiso-C17) + CoA in the cytosol. anteisoheptadecanoyl-glycerol-3-phosphate O-acyltransferase (EC 2.3.1.15), encoded by WP_005229637.1 or (ECAG_RS07190 and ECAG_RS13355).
- 1-anteisoheptadecanoyl-sn-glycerol 3-phosphate (14-methyl-hexadecanoyl, anteiso-C17) + fa12coa,Anteiso-C17:0 CoA Anteisoheptadecanoyl-CoA => CoA + 1,2-dianteisoheptadecanoyl-sn-glycerol 3-phosphate (14-methyl-hexadecanoyl, anteiso-C17) in the cytosol. anteisoheptadecanoyl-1-acylglycerol-3-phosphate O-acyltransferase (EC 2.3.1.51), encoded by P0G38_RS06465 or ECAG_RS13470.
- CTP + H+ + 1,2-dianteisoheptadecanoyl-sn-glycerol 3-phosphate (14-methyl-hexadecanoyl, anteiso-C17) => CDP-1,2-dianteisoheptadecanoylglycerol (14-methyl-hexadecanoyl, anteiso-C17) + Diphosphate in the cytosol. anteisoheptadecanoyl-phosphatidate cytidylyltransferase (EC 2.7.7.41), encoded by ECAG_RS12840 or WP_005229436.1.
- CDP-1,2-dianteisoheptadecanoylglycerol (14-methyl-hexadecanoyl, anteiso-C17) + Glycerol 3-phosphate => CMP + H+ + Phosphatidylglycerophosphate (14-methyl-hexadecanoyl, anteiso-C17) in the cytosol. anteisoheptadecanoyl-CDPdiacylglycerolsn-glycerol-3-phosphate 3-phosphatidyltransferase (EC 2.7.8.5), encoded by ECAG_RS08440 or pgsA.
- H2O + Phosphatidylglycerophosphate (14-methyl-hexadecanoyl, anteiso-C17) => Phosphatidylglycerol (14-methyl-hexadecanoyl, anteiso-C17) + phosphate in the cytosol. anteisoheptadecanoyl-Phosphatidylglycerophosphate phosphohydrolase (EC 3.1.3.27), encoded by WP_005231413.1.
- CDP-1,2-dianteisoheptadecanoylglycerol (14-methyl-hexadecanoyl, anteiso-C17) + L-serine => CMP + H+ + Phosphatidylserine (14-methyl-hexadecanoyl, anteiso-C17) in the cytosol. anteisoheptadecanoyl-CDPdiacylglycerol-serine O-phosphatidyltransferase (EC 2.7.8.8), no gene assigned.
- H+ + Phosphatidylserine (14-methyl-hexadecanoyl, anteiso-C17) => CO2 + Phosphatidylethanolamine (14-methyl-hexadecanoyl, anteiso-C17) in the cytosol. anteisoheptadecanoyl-phosphatidylserine decarboxylase (EC 4.1.1.65), no gene assigned.
- Glycerol 3-phosphate + H+ + fa1coa,Iso-C14:0 CoA Isotetradecanoyl-CoA => 1-isotetradecanoyl-sn-glycerol 3-phosphate (12-methyl-tridecanoyl, iso-C14) + CoA in the cytosol. isotetradecanoyl-glycerol-3-phosphate O-acyltransferase (EC 2.3.1.15), encoded by WP_005229637.1 or (ECAG_RS13355 and ECAG_RS07190).
- 1-isotetradecanoyl-sn-glycerol 3-phosphate (12-methyl-tridecanoyl, iso-C14) + fa1coa,Iso-C14:0 CoA Isotetradecanoyl-CoA => CoA + H+ + 1,2-diisotetradecanoyl-sn-glycerol 3-phosphate (12-methyl-tridecanoyl, iso-C14) in the cytosol. isotetradecanoyl-1-acylglycerol-3-phosphate O-acyltransferase (EC 2.3.1.51), encoded by ECAG_RS13470 or P0G38_RS06465.
- CTP + H+ + 1,2-diisotetradecanoyl-sn-glycerol 3-phosphate (12-methyl-tridecanoyl, iso-C14) => CDP-1,2-diisotetradecanoylglycerol (12-methyl-tridecanoyl, iso-C14) + Diphosphate in the cytosol. isotetradecanoyl-phosphatidate cytidylyltransferase (EC 2.7.7.41), encoded by WP_005229436.1 or ECAG_RS12840.
- CDP-1,2-diisotetradecanoylglycerol (12-methyl-tridecanoyl, iso-C14) + Glycerol 3-phosphate => CMP + H+ + Phosphatidylglycerophosphate (12-methyltridecanoyl, iso-C14) in the cytosol. isotetradecanoyl-CDPdiacylglycerolsn-glycerol-3-phosphate 3-phosphatidyltransferase (EC 2.7.8.5), encoded by pgsA or ECAG_RS08440.